AGORA2 Pseudomonas mendocina DLHK, a genome-scale metabolic model of Pseudomonas mendocina DLHK: subsystems with one or two reactions
Reactions are grouped by the subsystem they have in other AGORA2 strains.

- 3-hydroxypropanoyl-CoA(4-) ⇌ H2O + acryloyl-CoA(4-) in the cytoplasm. 3-Hydroxypropionyl-CoA hydro-lyase, encoded by A471_RS14645 or A471_RS13410 or A471_RS13210 or A471_RS19300 or A471_RS16470 or A471_RS00285 or A471_RS16540.
Subsystem: Carbon fixation pathways in prokaryotes

- 4-nitrophenyl phosphate(2-) + H2O → H+ + phosphate + 4-Hydroxynitrobenzene, p-Nitrophenol in the cytoplasm. 4-Nitrophenyl phosphate phosphohydrolase (EC 3.1.3.1, 3.1.3.2, 3.1.3.41), encoded by A471_RS06090.
- Benzamide + H2O → benzoate + Ammonium in the cytoplasm. Acylamide aminohydrolase (EC 3.5.1.4), encoded by A471_RS08045 or A471_RS17295.
Subsystem: Aminobenzoate degradation

- formaldehyde + H2O + NAD+ → Formate + 2 H+ + NADH in the cytoplasm. aldehyde dehydrogenase (formaldehyde, NAD) (EC 1.2.1.46), no gene assigned.
Subsystem: Methane metabolism

- Benzamide [extracellular] ⇌ Benzamide [periplasm]. Benzamide diffusion extracellular to periplasm, no gene assigned.
Subsystem: Transport, extracellular

- dTTP + D-Glucose 1-phosphate + H+ → dTDP-glucose(2-) + Diphosphate in the cytoplasm. Glucose-1-Phosphate Thymidylyltransferase (EC 2.7.7.24), encoded by A471_RS21415.
- dTDP-glucose(2-) → dTDP-4-dehydro-6-deoxy-alpha-D-glucose(2-) + H2O in the cytoplasm. DTDPglucose 4, 6-Dehydratase (EC 4.2.1.46), encoded by A471_RS21410.
Subsystem: Nucleotide sugar metabolism

- D-Glucose 1-phosphate + H+ + UTP ⇌ Diphosphate + UDPglucose in the cytoplasm. UTP-Glucose-1-Phosphate Uridylyltransferase (EC 2.7.7.9), encoded by A471_RS13825 or A471_RS22645.
- UDPglucose ⇌ UDP-D-galactose(2-) in the cytoplasm. UDPglucose 4-Epimerase (EC 5.1.3.2), encoded by A471_RS13895 or A471_RS05910 or A471_RS11105 or A471_RS10155.
Subsystem: Galactose metabolism

- ATP + L-glutamate + tRNA (Glu) → AMP + L-Glutamyl-tRNA(Glu) + Diphosphate in the cytoplasm. Glutamyl-tRNA synthetase (EC 6.1.1.17), encoded by A471_RS10205.
Subsystem: tRNA Charging

- CO2 + H2O ⇌ H+ + Bicarbonate in the cytoplasm. Carboxylic Acid Dissociation (EC 4.2.1.1), encoded by A471_RS03720.
- Hydrogen peroxide + methanol → formaldehyde + 2 H2O in the cytoplasm. Peroxidase (Multiple Substrates) (EC 1.11.1.21, 1.11.1.6, 1.11.1.7), no gene assigned.
Subsystem: Miscellaneous

- H2O + Isochorismate → 2,3-Dihydro-2,3-dihydroxybenzoate + Pyruvate in the cytoplasm. isochorismatase (EC 3.3.2.1), encoded by A471_RS09750 or A471_RS17990 or A471_RS10750.
Subsystem: Biosynthesis of siderophore group nonribosomal peptides

- H2O + Diphosphate → H+ + 2 phosphate in the cytoplasm. Inorganic Diphosphatase (EC 3.6.1.1), encoded by A471_RS11380.
Subsystem: Oxidative phosphorylation

- ATP + H2O + Selenide → AMP + phosphate + Selenophosphate in the cytoplasm. Selenophosphate Synthase (EC 2.7.9.3), encoded by A471_RS02735 or A471_RS07340.
Subsystem: Selenoamino acid metabolism

- Naphthyl-2-methyl-succinic acid + Succinyl-CoA ⇌ Naphthyl-2-methyl-succinyl-CoA + Succinate in the cytoplasm. Acetyl-CoA:acetoacetyl-CoA transferase, alpha subunit (EC 2.8.3.8) (EC 2.8.3.-), encoded by unknown gene and A471_RS20295.
Subsystem: Naphthalene degradation